Sphingolipid metabolism in an organism or community that the file does not name
Subsystem of Lu2021-Genome scale metabolic models for yeast species of clade Pichiaceae (rpazuki/Organisms-Of-Interest), a genome-scale metabolic model of an organism or community that the file does not name. It holds 74 reactions and 8 genes.

reaction | equation | compartment | EC | gene rule | PMID
r_0596: IPS phospholipase C | H2O + mannosylinositol phosphorylceramide A (C24) -> ceramide-1 (C24) + mannose-1D-myo-inositol 1-phosphate | endoplasmic reticulum | 3.1.4.- | YER019W [Komagataella_pastoris@Seq_1968] | 11006294, 18296751
r_0259: ceramide-1 hydroxylase (24C) | ceramide-1 (C24) + H+ + NADPH + oxygen -> ceramide-2 (C24) + H2O + NADP(+) | endoplasmic reticulum | 1.-.-.- | YDR297W [Komagataella_pastoris@Seq_1905] | 18296751, 9368039
r_0342: dihydroceramidase | ceramide-2 (C24) -> lignoceric acid + phytosphingosine | endoplasmic reticulum | 3.5.1.- | YPL087W [Komagataella_pastoris@Seq_3664] | 10900202, 18296751
r_0340: dihydroceramidase | lignoceric acid + sphinganine <-> ceramide-1 (C24) | endoplasmic reticulum | 3.5.1.- | YPL087W [Komagataella_pastoris@Seq_3664] | 10900202, 18296751
r_0919: phytoceramidase | lignoceric acid + phytosphingosine -> ceramide-2 (C24) | endoplasmic reticulum | 3.5.1.- | YPL087W [Komagataella_pastoris@Seq_3664] | 10702247, 18296751
r_1006: sphingolipid long chain base kinase (phytosphingosine) | ATP + phytosphingosine -> ADP + H+ + phytosphingosine 1-phosphate | endoplasmic reticulum | 2.7.1.91 | YLR260W [Komagataella_pastoris@Seq_3671] | 18296751, 9677363
r_0921: Phytosphingosine phosphate lyase | phytosphingosine 1-phosphate -> 2-hydroxyhexadecanal + O-phosphoethanolamine | endoplasmic reticulum | 4.1.2.27 | YDR294C [Komagataella_pastoris@Seq_4497] | 18296751, 9334171
r_0597: IPS phospholipase C | H2O + mannosylinositol phosphorylceramide A (C26) -> ceramide-1 (C26) + mannose-1D-myo-inositol 1-phosphate | endoplasmic reticulum | 3.1.4.- | YER019W [Komagataella_pastoris@Seq_1968] | 11006294, 18296751
r_0261: ceramide-1 hydroxylase (26C) | ceramide-1 (C26) + H+ + NADPH + oxygen -> ceramide-2 (C26) + H2O + NADP(+) | endoplasmic reticulum | 1.-.-.- | YDR297W [Komagataella_pastoris@Seq_1905] | 18296751, 9368039
r_0343: dihydroceramidase | ceramide-2 (C26) -> cerotic acid + phytosphingosine | endoplasmic reticulum | 3.5.1.- | YPL087W [Komagataella_pastoris@Seq_3664] | 10900202, 18296751
r_0341: dihydroceramidase | cerotic acid + sphinganine <-> ceramide-1 (C26) | endoplasmic reticulum | 3.5.1.- | YPL087W [Komagataella_pastoris@Seq_3664] | 10900202, 18296751
r_0598: IPS phospholipase C | H2O + mannosylinositol phosphorylceramide B' (C24) -> ceramide-2' (C24) + mannose-1D-myo-inositol 1-phosphate | endoplasmic reticulum | 3.1.4.- | YER019W [Komagataella_pastoris@Seq_1968] | 11006294, 18296751
r_0599: IPS phospholipase C | H2O + mannosylinositol phosphorylceramide B' (C26) -> ceramide-2' (C26) + mannose-1D-myo-inositol 1-phosphate | endoplasmic reticulum | 3.1.4.- | YER019W [Komagataella_pastoris@Seq_1968] | 11006294, 18296751
r_0600: IPS phospholipase C | H2O + mannosylinositol phosphorylceramide B (C24) -> ceramide-2 (C24) + mannose-1D-myo-inositol 1-phosphate | endoplasmic reticulum | 3.1.4.- | YER019W [Komagataella_pastoris@Seq_1968] | 11006294, 18296751
r_0601: IPS phospholipase C | H2O + mannosylinositol phosphorylceramide B (C26) -> ceramide-2 (C26) + mannose-1D-myo-inositol 1-phosphate | endoplasmic reticulum | 3.1.4.- | YER019W [Komagataella_pastoris@Seq_1968] | 11006294, 18296751
r_0602: IPS phospholipase C | H2O + mannosylinositol phosphorylceramide C (C24) -> ceramide-3 (C24) + mannose-1D-myo-inositol 1-phosphate | endoplasmic reticulum | 3.1.4.- | YER019W [Komagataella_pastoris@Seq_1968] | 11006294, 18296751
r_0603: IPS phospholipase C | H2O + mannosylinositol phosphorylceramide C (C26) -> ceramide-3 (C26) + mannose-1D-myo-inositol 1-phosphate | endoplasmic reticulum | 3.1.4.- | YER019W [Komagataella_pastoris@Seq_1968] | 11006294, 18296751
r_0604: IPS phospholipase C | H2O + mannosylinositol phosphorylceramide D (C24) -> ceramide-4 (C24) + mannose-1D-myo-inositol 1-phosphate | endoplasmic reticulum | 3.1.4.- | YER019W [Komagataella_pastoris@Seq_1968] | 11006294, 18296751
r_0605: IPS phospholipase C | H2O + mannosylinositol phosphorylceramide D (C26) -> ceramide-4 (C26) + mannose-1D-myo-inositol 1-phosphate | endoplasmic reticulum | 3.1.4.- | YER019W [Komagataella_pastoris@Seq_1968] | 11006294, 18296751
r_0606: IPS phospholipase C | H2O + inositol phosphomannosylinositol phosphoceramide A (C24) -> ceramide-1 (C24) + mannose-(1D-myo-inositol 1-phosphate)2 | endoplasmic reticulum | 3.1.4.- | YER019W [Komagataella_pastoris@Seq_1968] | 11006294, 18296751
r_0607: IPS phospholipase C | H2O + inositol phosphomannosylinositol phosphoceramide A (C26) -> ceramide-1 (C26) + mannose-(1D-myo-inositol 1-phosphate)2 | endoplasmic reticulum | 3.1.4.- | YER019W [Komagataella_pastoris@Seq_1968] | 11006294, 18296751
r_0608: IPS phospholipase C | H2O + inositol phosphomannosylinositol phosphoceramide B' (C24) -> ceramide-2' (C24) + mannose-(1D-myo-inositol 1-phosphate)2 | endoplasmic reticulum | 3.1.4.- | YER019W [Komagataella_pastoris@Seq_1968] | 11006294, 18296751
r_0609: IPS phospholipase C | H2O + inositol phosphomannosylinositol phosphoceramide B' (C26) -> ceramide-2' (C26) + mannose-(1D-myo-inositol 1-phosphate)2 | endoplasmic reticulum | 3.1.4.- | YER019W [Komagataella_pastoris@Seq_1968] | 11006294, 18296751
r_0610: IPS phospholipase C | H2O + inositol phosphomannosylinositol phosphoceramide B (C24) -> ceramide-2 (C24) + mannose-(1D-myo-inositol 1-phosphate)2 | endoplasmic reticulum | 3.1.4.- | YER019W [Komagataella_pastoris@Seq_1968] | 11006294, 18296751
r_0611: IPS phospholipase C | H2O + inositol phosphomannosylinositol phosphoceramide B (C26) -> ceramide-2 (C26) + mannose-(1D-myo-inositol 1-phosphate)2 | endoplasmic reticulum | 3.1.4.- | YER019W [Komagataella_pastoris@Seq_1968] | 11006294, 18296751
r_0612: IPS phospholipase C | H2O + inositol phosphomannosylinositol phosphoceramide C (C24) -> ceramide-3 (C24) + mannose-(1D-myo-inositol 1-phosphate)2 | endoplasmic reticulum | 3.1.4.- | YER019W [Komagataella_pastoris@Seq_1968] | 11006294, 18296751
r_0613: IPS phospholipase C | H2O + inositol phosphomannosylinositol phosphoceramide C (C26) -> ceramide-3 (C26) + mannose-(1D-myo-inositol 1-phosphate)2 | endoplasmic reticulum | 3.1.4.- | YER019W [Komagataella_pastoris@Seq_1968] | 11006294, 18296751
r_0614: IPS phospholipase C | H2O + inositol phosphomannosylinositol phosphoceramide D (C24) -> ceramide-4 (C24) + mannose-(1D-myo-inositol 1-phosphate)2 | endoplasmic reticulum | 3.1.4.- | YER019W [Komagataella_pastoris@Seq_1968] | 11006294, 18296751
r_0615: IPS phospholipase C | H2O + inositol phosphomannosylinositol phosphoceramide D (C26) -> ceramide-4 (C26) + mannose-(1D-myo-inositol 1-phosphate)2 | endoplasmic reticulum | 3.1.4.- | YER019W [Komagataella_pastoris@Seq_1968] | 11006294, 18296751
r_0616: IPS phospholipase C | H2O + inositol-P-ceramide A (C24) -> 1D-myo-inositol 3-phosphate + ceramide-1 (C24) | mitochondrion | 3.1.4.- | YER019W [Komagataella_pastoris@Seq_1968] | 17880915, 18296751
r_0617: IPS phospholipase C | H2O + inositol-P-ceramide A (C26) -> 1D-myo-inositol 3-phosphate + ceramide-1 (C26) | mitochondrion | 3.1.4.- | YER019W [Komagataella_pastoris@Seq_1968] | 17880915, 18296751
r_0618: IPS phospholipase C | H2O + inositol-P-ceramide B' (C24) -> 1D-myo-inositol 3-phosphate + ceramide-2' (C24) | mitochondrion | 3.1.4.- | YER019W [Komagataella_pastoris@Seq_1968] | 17880915, 18296751
r_0619: IPS phospholipase C | H2O + inositol-P-ceramide B' (C26) -> 1D-myo-inositol 3-phosphate + ceramide-2' (C26) | mitochondrion | 3.1.4.- | YER019W [Komagataella_pastoris@Seq_1968] | 17880915, 18296751
r_0620: IPS phospholipase C | H2O + inositol-P-ceramide B (C24) -> 1D-myo-inositol 3-phosphate + ceramide-2 (C24) | mitochondrion | 3.1.4.- | YER019W [Komagataella_pastoris@Seq_1968] | 17880915, 18296751
r_0621: IPS phospholipase C | H2O + inositol-P-ceramide B (C26) -> 1D-myo-inositol 3-phosphate + ceramide-2 (C26) | mitochondrion | 3.1.4.- | YER019W [Komagataella_pastoris@Seq_1968] | 17880915, 18296751
r_0622: IPS phospholipase C | H2O + inositol-P-ceramide C (C24) -> 1D-myo-inositol 3-phosphate + ceramide-3 (C24) | mitochondrion | 3.1.4.- | YER019W [Komagataella_pastoris@Seq_1968] | 17880915, 18296751
r_0623: IPS phospholipase C | H2O + inositol-P-ceramide C (C26) -> 1D-myo-inositol 3-phosphate + ceramide-3 (C26) | mitochondrion | 3.1.4.- | YER019W [Komagataella_pastoris@Seq_1968] | 17880915, 18296751
r_0624: IPS phospholipase C | H2O + inositol-P-ceramide D (C24) -> 1D-myo-inositol 3-phosphate + ceramide-4 (C24) | mitochondrion | 3.1.4.- | YER019W [Komagataella_pastoris@Seq_1968] | 17880915, 18296751
r_0625: IPS phospholipase C | H2O + inositol-P-ceramide D (C26) -> 1D-myo-inositol 3-phosphate + ceramide-4 (C26) | mitochondrion | 3.1.4.- | YER019W [Komagataella_pastoris@Seq_1968] | 17880915, 18296751
r_0626: IPS phospholipase C | H2O + mannosylinositol phosphorylceramide A (C24) -> ceramide-1 (C24) + mannose-1D-myo-inositol 1-phosphate | mitochondrion | 3.1.4.- | YER019W [Komagataella_pastoris@Seq_1968] | 17880915, 18296751
r_0627: IPS phospholipase C | H2O + mannosylinositol phosphorylceramide A (C26) -> ceramide-1 (C26) + mannose-1D-myo-inositol 1-phosphate | mitochondrion | 3.1.4.- | YER019W [Komagataella_pastoris@Seq_1968] | 17880915, 18296751
r_0628: IPS phospholipase C | H2O + mannosylinositol phosphorylceramide B' (C24) -> ceramide-2' (C24) + mannose-1D-myo-inositol 1-phosphate | mitochondrion | 3.1.4.- | YER019W [Komagataella_pastoris@Seq_1968] | 17880915, 18296751
r_0629: IPS phospholipase C | H2O + mannosylinositol phosphorylceramide B' (C26) -> ceramide-2' (C26) + mannose-1D-myo-inositol 1-phosphate | mitochondrion | 3.1.4.- | YER019W [Komagataella_pastoris@Seq_1968] | 17880915, 18296751
r_0630: IPS phospholipase C | H2O + mannosylinositol phosphorylceramide B (C24) -> ceramide-2 (C24) + mannose-1D-myo-inositol 1-phosphate | mitochondrion | 3.1.4.- | YER019W [Komagataella_pastoris@Seq_1968] | 17880915, 18296751
r_0631: IPS phospholipase C | H2O + mannosylinositol phosphorylceramide B (C26) -> ceramide-2 (C26) + mannose-1D-myo-inositol 1-phosphate | mitochondrion | 3.1.4.- | YER019W [Komagataella_pastoris@Seq_1968] | 17880915, 18296751
r_0632: IPS phospholipase C | H2O + mannosylinositol phosphorylceramide C (C24) -> ceramide-3 (C24) + mannose-1D-myo-inositol 1-phosphate | mitochondrion | 3.1.4.- | YER019W [Komagataella_pastoris@Seq_1968] | 17880915, 18296751
r_0633: IPS phospholipase C | H2O + mannosylinositol phosphorylceramide C (C26) -> ceramide-3 (C26) + mannose-1D-myo-inositol 1-phosphate | mitochondrion | 3.1.4.- | YER019W [Komagataella_pastoris@Seq_1968] | 17880915, 18296751
r_0634: IPS phospholipase C | H2O + mannosylinositol phosphorylceramide D (C24) -> ceramide-4 (C24) + mannose-1D-myo-inositol 1-phosphate | mitochondrion | 3.1.4.- | YER019W [Komagataella_pastoris@Seq_1968] | 17880915, 18296751
r_0635: IPS phospholipase C | H2O + mannosylinositol phosphorylceramide D (C26) -> ceramide-4 (C26) + mannose-1D-myo-inositol 1-phosphate | mitochondrion | 3.1.4.- | YER019W [Komagataella_pastoris@Seq_1968] | 17880915, 18296751
r_0636: IPS phospholipase C | H2O + inositol phosphomannosylinositol phosphoceramide A (C24) -> ceramide-1 (C24) + mannose-(1D-myo-inositol 1-phosphate)2 | mitochondrion | 3.1.4.- | YER019W [Komagataella_pastoris@Seq_1968] | 17880915, 18296751
r_0637: IPS phospholipase C | H2O + inositol phosphomannosylinositol phosphoceramide A (C26) -> ceramide-1 (C26) + mannose-(1D-myo-inositol 1-phosphate)2 | mitochondrion | 3.1.4.- | YER019W [Komagataella_pastoris@Seq_1968] | 17880915, 18296751
r_0638: IPS phospholipase C | H2O + inositol phosphomannosylinositol phosphoceramide B' (C24) -> ceramide-2' (C24) + mannose-(1D-myo-inositol 1-phosphate)2 | mitochondrion | 3.1.4.- | YER019W [Komagataella_pastoris@Seq_1968] | 17880915, 18296751
r_0639: IPS phospholipase C | H2O + inositol phosphomannosylinositol phosphoceramide B' (C26) -> ceramide-2' (C26) + mannose-(1D-myo-inositol 1-phosphate)2 | mitochondrion | 3.1.4.- | YER019W [Komagataella_pastoris@Seq_1968] | 17880915, 18296751
r_0640: IPS phospholipase C | H2O + inositol phosphomannosylinositol phosphoceramide B (C24) -> ceramide-2 (C24) + mannose-(1D-myo-inositol 1-phosphate)2 | mitochondrion | 3.1.4.- | YER019W [Komagataella_pastoris@Seq_1968] | 17880915, 18296751
r_0641: IPS phospholipase C | H2O + inositol phosphomannosylinositol phosphoceramide B (C26) -> ceramide-2 (C26) + mannose-(1D-myo-inositol 1-phosphate)2 | mitochondrion | 3.1.4.- | YER019W [Komagataella_pastoris@Seq_1968] | 17880915, 18296751
r_0642: IPS phospholipase C | H2O + inositol phosphomannosylinositol phosphoceramide C (C24) -> ceramide-3 (C24) + mannose-(1D-myo-inositol 1-phosphate)2 | mitochondrion | 3.1.4.- | YER019W [Komagataella_pastoris@Seq_1968] | 17880915, 18296751
r_0643: IPS phospholipase C | H2O + inositol phosphomannosylinositol phosphoceramide C (C26) -> ceramide-3 (C26) + mannose-(1D-myo-inositol 1-phosphate)2 | mitochondrion | 3.1.4.- | YER019W [Komagataella_pastoris@Seq_1968] | 17880915, 18296751
r_0644: IPS phospholipase C | H2O + inositol phosphomannosylinositol phosphoceramide D (C24) -> ceramide-4 (C24) + mannose-(1D-myo-inositol 1-phosphate)2 | mitochondrion | 3.1.4.- | YER019W [Komagataella_pastoris@Seq_1968] | 17880915, 18296751
r_0645: IPS phospholipase C | H2O + inositol phosphomannosylinositol phosphoceramide D (C26) -> ceramide-4 (C26) + mannose-(1D-myo-inositol 1-phosphate)2 | mitochondrion | 3.1.4.- | YER019W [Komagataella_pastoris@Seq_1968] | 17880915, 18296751
r_0646: IPS phospholipase C | H2O + inositol-P-ceramide A (C24) -> 1D-myo-inositol 1-phosphate + ceramide-1 (C24) | endoplasmic reticulum | 3.1.4.- | YER019W [Komagataella_pastoris@Seq_1968] | 11006294, 18296751
r_0647: IPS phospholipase C | H2O + inositol-P-ceramide A (C26) -> 1D-myo-inositol 1-phosphate + ceramide-1 (C26) | endoplasmic reticulum | 3.1.4.- | YER019W [Komagataella_pastoris@Seq_1968] | 11006294, 18296751
r_0648: IPS phospholipase C | H2O + inositol-P-ceramide B' (C24) -> 1D-myo-inositol 1-phosphate + ceramide-2' (C24) | endoplasmic reticulum | 3.1.4.- | YER019W [Komagataella_pastoris@Seq_1968] | 11006294, 18296751
r_0649: IPS phospholipase C | H2O + inositol-P-ceramide B' (C26) -> 1D-myo-inositol 1-phosphate + ceramide-2' (C26) | endoplasmic reticulum | 3.1.4.- | YER019W [Komagataella_pastoris@Seq_1968] | 11006294, 18296751
r_0650: IPS phospholipase C | H2O + inositol-P-ceramide B (C24) -> 1D-myo-inositol 1-phosphate + ceramide-2 (C24) | endoplasmic reticulum | 3.1.4.- | YER019W [Komagataella_pastoris@Seq_1968] | 11006294, 18296751
r_0651: IPS phospholipase C | H2O + inositol-P-ceramide B (C26) -> 1D-myo-inositol 1-phosphate + ceramide-2 (C26) | endoplasmic reticulum | 3.1.4.- | YER019W [Komagataella_pastoris@Seq_1968] | 11006294, 18296751
r_0652: IPS phospholipase C | H2O + inositol-P-ceramide C (C24) -> 1D-myo-inositol 1-phosphate + ceramide-3 (C24) | endoplasmic reticulum | 3.1.4.- | YER019W [Komagataella_pastoris@Seq_1968] | 11006294, 18296751
r_0653: IPS phospholipase C | H2O + inositol-P-ceramide C (C26) -> 1D-myo-inositol 1-phosphate + ceramide-3 (C26) | endoplasmic reticulum | 3.1.4.- | YER019W [Komagataella_pastoris@Seq_1968] | 11006294, 18296751
r_0654: IPS phospholipase C | H2O + inositol-P-ceramide D (C24) -> 1D-myo-inositol 1-phosphate + ceramide-4 (C24) | endoplasmic reticulum | 3.1.4.- | YER019W [Komagataella_pastoris@Seq_1968] | 11006294, 18296751
r_0655: IPS phospholipase C | H2O + inositol-P-ceramide D (C26) -> 1D-myo-inositol 1-phosphate + ceramide-4 (C26) | endoplasmic reticulum | 3.1.4.- | YER019W [Komagataella_pastoris@Seq_1968] | 11006294, 18296751
r_0993: serine palmitotransferase | L-serine + palmitoyl-CoA -> 3-ketosphinganine + CO2 + CoA | endoplasmic reticulum | 2.3.1.50 | YDR062W [Komagataella_pastoris@Seq_1947] and YMR296C [Komagataella_pastoris@Seq_379] | 10713067, 18296751, 2066332, 8058731
r_0041: 3-dehydrosphinganine reductase | 3-ketosphinganine + 2 H+ + NADPH -> NADP(+) + sphinganine | endoplasmic reticulum | 1.1.1.102 | YBR265W [Komagataella_pastoris@Seq_1012] | 18296751, 9804843
r_0922: phytosphingosine synthesis | H+ + NADPH + oxygen + sphinganine -> H2O + NADP(+) + phytosphingosine | endoplasmic reticulum | 1.-.-.- | YDR297W [Komagataella_pastoris@Seq_1905] | 18296751, 9368039
r_1007: sphingolipid long chain base kinase (sphinganine) | ATP + sphinganine -> ADP + H+ + sphinganine 1-phosphate | endoplasmic reticulum | 2.7.1.91 | YLR260W [Komagataella_pastoris@Seq_3671] | 18296751, 9677363
r_1003: sphinganine phosphate lyase | sphinganine 1-phosphate -> hexadecanal + O-phosphoethanolamine | endoplasmic reticulum | 4.1.2.27 | YDR294C [Komagataella_pastoris@Seq_4497] | 18296751, 9334171

Genes: YBR265W, YDR297W, YPL087W, YER019W, YDR294C, YDR062W, YMR296C, YLR260W